Porphyrin and chlorophyll metabolism in Rhizobium leguminosarum bv. trifolii WSM1689
Subsystem of KBase model GCF_000517605.1, a genome-scale metabolic model of Rhizobium leguminosarum bv. trifolii WSM1689. It holds 36 reactions and 26 genes.
The model file names no subsystems; reactions are grouped by the subsystem or pathway that their identifiers have in BiGG, VMH, KEGG or MetaCyc, so a group may be only a fragment of its pathway.

1. Uroporphyrinogen I carboxy-lyase, EC 4.1.1.37
   4 H+ + UroporphyrinogenI <-> 4 CO2 + CoproporphyrinogenI  (cytosol)
   Genes: RLEG3_RS21455

2. S-Adenosyl-L-methionine:precorrin-4 C20-methyltransferase, EC 2.1.1.130
   S-Adenosyl-L-methionine + Precorrin 2 <-> S-Adenosyl-homocysteine + H+ + Precorrin 3A  (cytosol)
   Genes: RLEG3_RS27985

3. Precorrin 5 <=> Precorrin 6X, EC 2.1.1.152
   H2O + S-Adenosyl-L-methionine + Precorrin 5 <-> S-Adenosyl-homocysteine + Acetate + 2 H+ + Precorrin 6A  (cytosol)
   Genes: RLEG3_RS28000

4. cobalt-precorrin-4 methyltransferase, EC 2.1.1.133
   S-Adenosyl-L-methionine + Cobalt-precorrin 4 <-> S-Adenosyl-homocysteine + H+ + Cobalt-precorrin 5  (cytosol)
   Genes: RLEG3_RS27965

5. S-adenosyl-L-methionine:precorrin-4 C11 methyltransferase, EC 2.1.1.133
   S-Adenosyl-L-methionine + Precorrin 4 <-> S-Adenosyl-homocysteine + H+ + Precorrin 5  (cytosol)
   Genes: RLEG3_RS27965

6. S-Adenosyl-L-methionine:precorrin-3B C17-methyltransferase, EC 2.1.1.131
   S-Adenosyl-L-methionine + Precorrin 3B <-> S-Adenosyl-homocysteine + 2 H+ + Precorrin 4  (cytosol)
   Genes: RLEG3_RS27980 and RLEG3_RS12060

7. precorrin-3B C17-methyltransferase, EC 2.1.1.131
   S-Adenosyl-L-methionine + Cobalt-precorrin 3 <-> S-Adenosyl-homocysteine + Cobalt-precorrin 4  (cytosol)
   Genes: RLEG3_RS27980 and RLEG3_RS12060

8. cobalt-precorrin 5A acylhydrolase, EC 3.7.1.12
   H2O + Cobalt-precorrin 5 <-> Acetaldehyde + Cobalt-precorrin 5B  (cytosol)
   Genes: RLEG3_RS12060

9. 5-aminolevulinate hydro-lyase (adding 5-aminolevulinate and cyclizing; porphobilinogen-forming), EC 4.2.1.24
   2 5-Aminolevulinate -> 2 H2O + H+ + Porphobilinogen  (cytosol)
   Genes: RLEG3_RS06555

10. porphobilinogen:(4-[2-carboxyethyl]-3-[carboxymethyl]pyrrol-2-yl)methyltransferase (hydrolysing), EC 2.5.1.61, 4.3.1.8
   H2O + 4 Porphobilinogen -> 4 NH3 + Hydroxymethylbilane  (cytosol)
   Genes: RLEG3_RS20295

11. Hydroxymethylbilane hydro-lyase(cyclizing), EC 4.2.1.75
   Hydroxymethylbilane <-> H2O + UroporphyrinogenIII  (cytosol)
   Genes: RLEG3_RS20300

12. Uroporphyrinogen-III carboxy-lyase, EC 4.1.1.37
   4 H+ + UroporphyrinogenIII <-> 4 CO2 + CoproporphyrinogenIII  (cytosol)
   Genes: RLEG3_RS21455

13. Coproporphyrinogen:oxygen oxidoreductase(decarboxylating), EC 1.3.3.3
   O2 + 2 H+ + CoproporphyrinogenIII <-> 2 H2O + 2 CO2 + ProtoporphyrinogenIX  (cytosol)
   Genes: RLEG3_RS15250

14. Protoporphyrinogen-IX:oxygen oxidoreductase, EC 1.3.3.4
   3 O2 + 2 ProtoporphyrinogenIX -> 6 H2O + 2 Protoporphyrin  (cytosol)

15. protoheme ferro-lyase (protoporphyrin-forming), EC 4.99.1.1
   Protoporphyrin + Fe2+ <-> Heme + 2 H+  (cytosol)
   Genes: RLEG3_RS18385

16. protoheme IX farnesyltransferase, EC 2.5.1.-
   H2O + Heme + Farnesyldiphosphate <-> PPi + H+ + hemeO  (cytosol)
   Genes: RLEG3_RS03405

17. L-threonine-O-3-phosphate carboxy-lyase, EC 4.1.1.81
   H+ + L-Threonine phosphate -> CO2 + (R)-1-Aminopropan-2-yl phosphate  (cytosol)
   Genes: RLEG3_RS12040

18. adenosylcobyric acid:(R)-1-aminopropan-2-yl phosphate ligase, EC 6.3.1.10
   ATP + (R)-1-Aminopropan-2-yl phosphate + Adenosylcobyric acid <-> ADP + Phosphate + H+ + Adenosyl cobinamide phosphate  (cytosol)
   Genes: RLEG3_RS12035

19. Adenosyl cobinamide kinase, EC 2.7.1.156
   ATP + Adenosyl cobinamide <-> ADP + H+ + Adenosyl cobinamide phosphate  (cytosol)
   Genes: RLEG3_RS12095

20. Adenosyl cobinamide phosphate guanyltransferase, EC 2.7.7.62
   GTP + Adenosyl cobinamide phosphate <-> PPi + H+ + Adenosylcobinamide-GDP  (cytosol)
   Genes: RLEG3_RS12095

21. Adenosylcobalamin 5'-phosphate synthase, EC 2.7.8.26
   alpha-Ribazole + Adenosylcobinamide-GDP <-> H+ + GMP + Calomide  (cytosol)
   Genes: RLEG3_RS11800

22. rxn04413, EC 2.7.1.156
   GTP + Adenosyl cobinamide <-> GDP + H+ + Adenosyl cobinamide phosphate  (cytosol)
   Genes: RLEG3_RS12095

23. precorrin-8X methylmutase, EC 5.4.1.2, 5.4.99.60
   2 H+ + Cobalt-precorrin 8 <-> Cobyrinate  (cytosol)
   Genes: RLEG3_RS27990

24. hydrogenobyrinic-acid-a,c-diamide:cobalt cobalt-ligase (ADP-forming), EC 6.6.1.2
   H2O + ATP + Co2+ + Hydrogenobyrinate diamide <-> ADP + Phosphate + 2 H+ + Cob(II)yrinate diamide  (cytosol)
   Genes: RLEG3_RS19740 or RLEG3_RS19735

25. cob(II)yrinic acid-a,c-diamide:FMN oxidoreductase, EC 1.16.8.1
   FMNH2 + 2 Cob(II)yrinate diamide <-> FMN + 3 H+ + 2 Cob(I)yrinate diamide  (cytosol)
   Genes: RLEG3_RS11315

26. ATP:cob(I)yrinic acid-a,c-diamide Cobeta-adenosyltransferase, EC 2.5.1.17
   ATP + H+ + Cob(I)yrinate diamide <-> Triphosphate + Adenosyl cobyrinate diamide  (cytosol)
   Genes: RLEG3_RS12080

27. ATP:cobinamide Cobeta-adenosyltransferase, EC 2.5.1.17
   ATP + H+ + Cobinamide <-> Triphosphate + Adenosyl cobinamide  (cytosol)
   Genes: RLEG3_RS12080

28. adenosylcobyric acid:(R)-1-aminopropan-2-ol ligase (ADP-forming), EC 6.3.1.10
   ATP + 1-Aminopropan-2-ol + Adenosylcobyric acid <-> ADP + Phosphate + H+ + Adenosyl cobinamide  (cytosol)
   Genes: RLEG3_RS12035

29. adenosylcobyric acid synthase (glutamine-hydrolysing), EC 6.3.5.10
   4 H2O + 4 ATP + 4 L-Glutamine + Adenosyl cobyrinate diamide <-> 4 ADP + 4 Phosphate + 4 L-Glutamate + 4 H+ + Adenosylcobyric acid  (cytosol)
   Genes: RLEG3_RS12115

30. L-Glutamate:tRNA(Glu) ligase (AMP-forming), EC 6.1.1.17, 6.1.1.24
   ATP + L-Glutamate + tRNA-Glu -> PPi + AMP + H+ + L-Glutamyl-tRNA-Glu  (cytosol)
   Genes: RLEG3_RS18930

31. Nicotinate-nucleotide:dimethylbenzimidazole phospho-D-ribosyltransferase, EC 2.4.2.21
   Nicotinate ribonucleotide + Dimethylbenzimidazole <-> H+ + Niacin + alpha-Ribazole 5'-phosphate  (cytosol)
   Genes: RLEG3_RS11795

32. alpha-ribazole 5-phosphate phosphatase, EC 3.1.3.73
   H2O + alpha-Ribazole 5'-phosphate -> Phosphate + alpha-Ribazole  (cytosol)

33. S-Adenosyl-L-methionine:uroporphyrin-III C-methyltransferase, EC 4.99.1.4
   2 H+ + Siroheme <-> Sirohydrochlorin + Fe2+  (cytosol)
   Genes: RLEG3_RS09295

34. Fe(II):oxygen oxidoreductase, EC 1.16.3.1
   O2 + 4 H+ + 4 Fe2+ <-> 2 H2O + 4 fe3  (cytosol)
   Genes: RLEG3_RS23360

35. Precorrin 8X 11,12-methylmutase, EC 5.4.1.2, 5.4.99.61
   3 H+ + Precorrin 8 <-> Hydrogenobyrinate  (cytosol)
   Genes: RLEG3_RS27990

36. S-Adenosyl-L-methionine:uroporphyrin-III C-methyltransferase, EC 1.3.1.76
   NAD + Precorrin 2 -> NADH + 2 H+ + Sirohydrochlorin  (cytosol)

Genes: RLEG3_RS28000, RLEG3_RS21455, RLEG3_RS27965, RLEG3_RS12035, RLEG3_RS27985, RLEG3_RS20295, RLEG3_RS20300, RLEG3_RS12080, RLEG3_RS18930, RLEG3_RS06555, RLEG3_RS12040, RLEG3_RS12095, RLEG3_RS12115, RLEG3_RS27990, RLEG3_RS03405, RLEG3_RS12060, RLEG3_RS19740, RLEG3_RS19735, RLEG3_RS11315, RLEG3_RS15250, RLEG3_RS11800, RLEG3_RS27980, RLEG3_RS23360, RLEG3_RS11795, RLEG3_RS09295, RLEG3_RS18385